One subsystem of Path2Models BMID000000141528, a genome-scale metabolic model of Rickettsia prowazekii str. Chernikova: 10 reactions and 8 genes.
The model assigns no subsystems; reactions are grouped by the KEGG pathway of their KEGG reaction, so a group may be only a fragment of its pathway. Arrows are two-way because the pipeline did not curate directions.

1. CDP-diacylglycerol:L-serine 3-phosphatidyltransferase, EC 2.7.8.8
   H(+) + CMP + 3-sn-phosphatidyl-L-serine ⇌ a CDP-diacylglycerol + L-serine  (intracellular)
   Genes: M9W_RS01230

2. CTP:phosphatidate cytidyltransferase, EC 2.7.7.41
   H(+) + diphosphate(3-) + a CDP-diacylglycerol ⇌ H(+) + a 1,2-diacylglycerol-3-phosphate + CTP(3-)  (intracellular)
   Genes: M9W_RS02155

3. acyl-CoA:1-acyl-sn-glycerol-3-phosphate 2-O-acyltransferase, EC 2.3.1.51
   a 1,2-diacylglycerol-3-phosphate + CoA ⇌ 1-acyl-sn-glycerol 3-phosphate + acyl-CoA  (intracellular)
   Genes: M9W_RS02380

4. CDP-diacylglycerol:sn-glycerol-3-phosphate 3-phosphatidyltransferase, EC 2.7.8.5
   H(+) + CMP + 3-(3-sn-phosphatidyl)-sn-glycerol 1-phosphate ⇌ a CDP-diacylglycerol + sn-glycerol 3-phosphate(2-)  (intracellular)
   Genes: pgsA

5. sn-Glycerol-3-phosphate:NAD+ 2-oxidoreductase, EC 1.1.1.261, 1.1.1.8, 1.1.1.94
   H(+) + NADH(2-) + glycerone phosphate ⇌ sn-glycerol 3-phosphate(2-) + NAD(+)  (intracellular)
   Genes: M9W_RS02245

6. sn-Glycerol-3-phosphate:NADP+ 2-oxidoreductase, EC 1.1.1.261, 1.1.1.94
   H(+) + NADPH + glycerone phosphate ⇌ NADP(+) + sn-glycerol 3-phosphate(2-)  (intracellular)
   Genes: M9W_RS02245

7. Phosphatidylglycerophosphate phosphohydrolase, EC 3.1.3.27
   H2O + 3-(3-sn-phosphatidyl)-sn-glycerol 1-phosphate ⇌ sn-glycerol 3-phosphate(2-) + phosphate  (intracellular)
   Genes: M9W_RS03810

8. L-1-phosphatidylethanolamine:L-serine phosphatidyltransferase, EC 2.7.8.29
   ethanolamine + 3-sn-phosphatidyl-L-serine ⇌ sn-glycero-3-phosphoethanolamine zwitterion + L-serine  (intracellular)
   Genes: M9W_RS01225

9. Phsophatidyl-L-serine carboxy-lyase, EC 4.1.1.65
   H(+) + 3-sn-phosphatidyl-L-serine ⇌ CO(2) + sn-glycero-3-phosphoethanolamine zwitterion  (intracellular)
   Genes: M9W_RS01225

10. 2-Acyl-sn-glycero-3-phosphoethanolamine O-acyltransferase, EC 2.3.1.40
   2-acyl-sn-glycero-3-phosphoethanolamine + acyl-[acyl-carrier protein] ⇌ sn-glycero-3-phosphoethanolamine zwitterion + holo-[acyl-carrier protein]  (intracellular)
   Genes: M9W_RS03135

Subsystem: Glycerophospholipid metabolism